1174 (emmaatlls/git_repository_emma): Inorganic Ion Transport and Metabolism
Organism: an organism or community that the file does not name
63 reactions and 73 genes.
The model file names no subsystems; reactions are grouped by the subsystem or pathway that their identifiers have in BiGG, VMH, KEGG or MetaCyc, so a group may be only a fragment of its pathway.

1. Arsenate reductase (ASR), EC 1.20.4.1
   Arsenate + 2 Reduced glutathione + 2 H+ → Arsenite + Oxidized glutathione + H2O  (cytosol)
   Genes: CMLODL_03070 and CMLODL_05065
   MetaNetX MNXR96113

2. Calcium / sodium antiporter (1:1) (CAt6pp)
   Calcium [cytosol] + Sodium [periplasm] ⇌ Calcium [periplasm] + Sodium [cytosol]
   Rhea 29255, 29256; MetaNetX MNXR96460

3. Chloride transport out via proton antiport (2:1) (periplasm) (CLt3_2pp)
   2 Chloride [cytosol] + H+ [periplasm] → 2 Chloride [periplasm] + H+ [cytosol]
   Genes: CMLODL_02679
   Rhea 29567, 29568; MetaNetX MNXR96796

4. Copper (Cu+2) ABC transporter (periplasm) (CU2abcpp), EC 3.6.3.4
   ATP [cytosol] + Copper [cytosol] + H2O [cytosol] → ADP [cytosol] + Copper [periplasm] + H+ [cytosol] + Phosphate [cytosol]
   Genes: CMLODL_05321
   Rhea 10376, 10377; MetaNetX MNXR96950

5. 23dhbsz3  Fe III import (DHBSZ3FEtonex)
   2-3-dihydroxybenzoylserine trimer-Fe-III [extracellular space] + H+ [periplasm] → 2-3-dihydroxybenzoylserine trimer-Fe-III [periplasm] + H+ [cytosol]
   Genes: (CMLODL_01957 and CMLODL_02102) or (CMLODL_01957 and CMLODL_02102 and CMLODL_02124)
   MetaNetX MNXR97373

6. 23dhbsz3 Fe III transport via ABC system periplasm (DHBSZ3FEabcpp)
   ATP [cytosol] + 2-3-dihydroxybenzoylserine trimer-Fe-III [periplasm] + H2O [cytosol] → ADP [cytosol] + 2-3-dihydroxybenzoylserine trimer-Fe-III [cytosol] + H+ [cytosol] + Phosphate [cytosol]
   MetaNetX MNXR97371

7. Fe(III)-(2,3-dihydroxybenzoylserine)3 reductase via NADPH (FE3DHBZS3R)
   2 2-3-dihydroxybenzoylserine trimer-Fe-III + NADPH → 2 2-3-dihydroxybenzoylserine trimer + 2 Fe2+ + 3 H+ + NADP+  (cytosol)
   Genes: CMLODL_01664

8. 23DHBS polymer hydrolase (DHBZS3H)
   2-3-dihydroxybenzoylserine trimer + H2O → 2-3-dihydroxybenzoylserine dimer + 2,3-dihydroxybenzoylserine + H+  (cytosol)
   MetaNetX MNXR97376

9. 23DHBS polymer hydrolase (DHBZS2H)
   2-3-dihydroxybenzoylserine dimer + H2O → 2 2,3-dihydroxybenzoylserine + H+  (cytosol)
   MetaNetX MNXR97375

10. Iron (Fe+2) transport out via proton antiport (periplasm) (FE2t3pp)
   Fe2+ [cytosol] + H+ [periplasm] → Fe2+ [periplasm] + H+ [cytosol]
   Genes: CMLODL_04660
   Rhea 29439, 29440; MetaNetX MNXR99506

11. Iron (II) transport via ABC system (periplasm) (FE2abcpp)
   ATP [cytosol] + Fe2+ [periplasm] + H2O [cytosol] → ADP [cytosol] + Fe2+ [cytosol] + H+ [cytosol] + Phosphate [cytosol]
   Genes: CMLODL_01456 or CMLODL_02971
   MetaNetX MNXR99504

12. Ferroxidase (FEROc), EC 1.16.3.1
   4 Fe2+ + 4 H+ + O2 → 4 Iron (Fe3+) + 2 H2O  (cytosol)
   Genes: CMLODL_04762
   Rhea 11148, 11149; KEGG R00078; MetaNetX MNXR99561

13. Ferroxidase (FEROpp), EC 1.16.3.1
   4 Fe2+ + 4 H+ + O2 → 4 Iron (Fe3+) + 2 H2O  (periplasm)
   Genes: CMLODL_03653 or CMLODL_05257
   Rhea 11148, 11149; KEGG R00078; MetaNetX MNXR99561

14. Iron (III) transport via ABC system (periplasm to cytoplasm) (FE3abcpp), EC 3.6.3.30
   ATP [cytosol] + Iron (Fe3+) [periplasm] + H2O [cytosol] → ADP [cytosol] + Iron (Fe3+) [cytosol] + H+ [cytosol] + Phosphate [cytosol]
   Genes: CMLODL_04828 or (CMLODL_04132 and CMLODL_05113) or (CMLODL_03204 and CMLODL_04131 and CMLODL_04828) or (CMLODL_04131 and CMLODL_04132 and CMLODL_04826)
   Rhea 12332, 12333; MetaNetX MNXR99525

15. FMNH2-dependent monooxygenase (FDMO), EC 1.14.14.5
   Reduced FMN + Isethionic acid + O2 → FMN C17H19N4O9P + Glycolaldehyde + H2O + H+ + Sulfite  (cytosol)
   Genes: CMLODL_02056 or CMLODL_02065
   Rhea 29715, 29716; MetaNetX MNXR99485

16. FMNH2-dependent monooxygenase (methanesulfonate) (FDMO2), EC 1.14.14.34, 1.14.14.5
   Reduced FMN + Methanesulfonate + O2 → Formaldehyde + FMN C17H19N4O9P + H2O + H+ + Sulfite  (cytosol)
   Genes: CMLODL_02065
   Rhea 29307, 29308; KEGG R10206; MetaNetX MNXR99487

17. FMNH2-dependent monooxygenase (ethanesulfonate) (FDMO3)
   Ethanesulfonate + Reduced FMN + O2 → Acetaldehyde + FMN C17H19N4O9P + H2O + H+ + Sulfite  (cytosol)
   Genes: CMLODL_02065
   Rhea 29727, 29728; MetaNetX MNXR99489

18. FMNH2-dependent monooxygenase (butanesulfonate) (FDMO4), EC 1.14.14.5
   Butanesulfonate + Reduced FMN + O2 → Butanal + FMN C17H19N4O9P + H2O + H+ + Sulfite  (cytosol)
   Genes: CMLODL_02065
   MetaNetX MNXR99491

19. FMNH2-dependent monooxygenase (sulfoacetate) (FDMO6)
   Reduced FMN + O2 + Sulfoacetate → FMN C17H19N4O9P + Glyoxylate + H2O + H+ + Sulfite  (cytosol)
   Genes: CMLODL_02065
   Rhea 29311, 29312; MetaNetX MNXR99495

20. Ferric-dicitrate reductase via nadph (FE3DCITR5)
   2 Fe(III)dicitrate + NADPH → 4 Citrate + 2 Fe2+ + H+ + NADP+  (cytosol)
   Genes: CMLODL_01664

21. Iron transport from ferric-dicitrate via ABC system (periplasm) (FE3DCITabcpp)
   ATP [cytosol] + Fe(III)dicitrate [periplasm] + H2O [cytosol] → ADP [cytosol] + 2 Citrate [cytosol] + Iron (Fe3+) [cytosol] + H+ [cytosol] + Phosphate [cytosol]
   Genes: CMLODL_02230 and CMLODL_02231
   MetaNetX MNXR99508

22. Fe-enterobactin transport via ABC system (periplasm) (FEENTERabcpp), EC 3.6.3.34
   ATP [cytosol] + Fe-enterobactin [periplasm] + H2O [cytosol] → ADP [cytosol] + Fe-enterobactin [cytosol] + H+ [cytosol] + Phosphate [cytosol]
   Genes: CMLODL_02230 and CMLODL_02231
   MetaNetX MNXR99546

23. Fe-enterobactin reduction via nadph (FEENTERR4)
   2 Fe-enterobactin + NADPH → 2 Enterochelin + 2 Fe2+ + H+ + NADP+  (cytosol)
   Genes: CMLODL_01664

24. Enterochelin transport (secretion periplasm) (FEENTERtex)
   Enterochelin [periplasm] + H+ [periplasm] → Enterochelin [extracellular space] + H+ [cytosol]
   Genes: CMLODL_01439
   MetaNetX MNXR99548

25. Mercury (Hg+2) transport out via proton antiport (periplasm) (HG2t3pp)
   H+ [periplasm] + Mercury charged 2 [cytosol] → H+ [cytosol] + Mercury charged 2 [periplasm]
   Genes: CMLODL_04660
   MetaNetX MNXR100624

26. Magnesium (+2) transport in via diffusion (MG2tpp)
   Magnesium [periplasm] → Magnesium [cytosol]
   Genes: CMLODL_05088
   Rhea 29827, 29828; MetaNetX MNXR101507

27. Magnesium (Mg+2) ABC transporter (ubtake, periplasm) (MG2uabcpp), EC 3.6.3.2
   ATP [cytosol] + H2O [cytosol] + Magnesium [periplasm] → ADP [cytosol] + H+ [cytosol] + Magnesium [cytosol] + Phosphate [cytosol]
   Genes: CMLODL_03408
   Rhea 10260, 10261; MetaNetX MNXR101505

28. Molybdate transport via ABC system (periplasm) (MOBDabcpp), EC 3.6.3.29
   ATP [cytosol] + H2O [cytosol] + Molybdate [periplasm] → ADP [cytosol] + H+ [cytosol] + Molybdate [cytosol] + Phosphate [cytosol]
   Genes: CMLODL_02035 or CMLODL_02069 or CMLODL_02699 or CMLODL_02700 or (CMLODL_02032 and CMLODL_02033 and CMLODL_02034 and CMLODL_02069)
   Rhea 22020, 22021; MetaNetX MNXR101689

29. Sodium proton antiporter (H:NA is 2) (periplasm) (NAt3_2pp)
   2 H+ [periplasm] + Sodium [cytosol] → 2 H+ [cytosol] + Sodium [periplasm]
   Genes: CMLODL_02639
   Rhea 29251, 29252; MetaNetX MNXR101915

30. Sodium transport out via proton antiport (cytoplasm to periplasm) (NAt3pp)
   H+ [periplasm] + Sodium [cytosol] → H+ [cytosol] + Sodium [periplasm]
   Genes: CMLODL_04974
   Rhea 29419, 29420; MetaNetX MNXR101803

31. Ammonia reversible transport (periplasm) (NH4tpp)
   Ammonium [periplasm] ⇌ Ammonium [cytosol]
   Genes: CMLODL_05487 (can also be spontaneous)
   Rhea 28747, 28748; MetaNetX MNXR101950

32. O2 transport via diffusion (periplasm) (O2tpp)
   O2 [periplasm] ⇌ O2 [cytosol]
   Genes: none (spontaneous)
   MetaNetX MNXR102090

33. Phosphate export via facillated diffusion (periplasm) (PItpp)
   Phosphate [cytosol] → Phosphate [periplasm]
   Genes: CMLODL_04014

34. Phosphate transport via ABC system (uptake, periplasm) (PIuabcpp), EC 3.6.3.27
   ATP [cytosol] + H2O [cytosol] + Phosphate [periplasm] → ADP [cytosol] + H+ [cytosol] + 2 Phosphate [cytosol]
   Genes: CMLODL_02470 and CMLODL_02471 and CMLODL_02472 and CMLODL_02473
   Rhea 24440, 24441; MetaNetX MNXR102870

35. Salmochelin S4 Fe III transport via ABC system periplasm (SALCHS4FEabcpp)
   ATP [cytosol] + H2O [cytosol] + Salmochelin-S4-Fe-III [periplasm] → ADP [cytosol] + H+ [cytosol] + Phosphate [cytosol] + Salmochelin-S4-Fe-III [cytosol]
   Genes: CMLODL_02230 and CMLODL_02231
   MetaNetX MNXR104256

36. Salmochelin S4 Fe III reduction Fe III unloading (SALCHS4FER1)
   FADH2 + 2 Salmochelin-S4-Fe-III → FAD + 2 Fe2+ + 4 H+ + 2 Salmochelin-S4  (cytosol)
   MetaNetX MNXR104253

37. Salmochelin S4 transport secretion periplasm (SALCHS4tex)
   H+ [periplasm] + Salmochelin-S4 [periplasm] → H+ [cytosol] + Salmochelin-S4 [extracellular space]
   MetaNetX MNXR104261

38. Selenatenate transport via ABC system (periplasm) (SELabcpp)
   ATP [cytosol] + H2O [cytosol] + Selenate [periplasm] → ADP [cytosol] + H+ [cytosol] + Phosphate [cytosol] + Selenate [cytosol]
   Genes: CMLODL_02069 or (CMLODL_02032 and CMLODL_02033) or (CMLODL_02032 and CMLODL_02035) or (CMLODL_04895 and CMLODL_05379) or (CMLODL_02061 and CMLODL_02067 and CMLODL_05326)

39. Selenate reductase (SELR)
   Menaquinol 8 + Selenate → H2O + Menaquinone 8 + Selenite  (cytosol)
   Genes: CMLODL_05173
   Rhea 34939, 34940; MetaNetX MNXR104323

40. Selenite ABC transporter (periplasm) (SLNTabcpp)
   ATP [cytosol] + H2O [cytosol] + Selenite [periplasm] → ADP [cytosol] + H+ [cytosol] + Phosphate [cytosol] + Selenite [cytosol]
   Genes: CMLODL_02069

41. Sulfate transport via ABC system (periplasm) (SULabcpp), EC 3.6.3.25
   ATP [cytosol] + H2O [cytosol] + Sulfate [periplasm] → ADP [cytosol] + H+ [cytosol] + Phosphate [cytosol] + Sulfate [cytosol]
   Genes: CMLODL_02035 or CMLODL_02069 or CMLODL_02700 or CMLODL_04828 or (CMLODL_02032 and CMLODL_02033) or (CMLODL_02032 and CMLODL_02033 and CMLODL_02035) or (CMLODL_02032 and CMLODL_02033 and CMLODL_02034 and CMLODL_02069)
   Rhea 10192, 10193; MetaNetX MNXR104655

42. Thiosulfate transport via ABC system (periplasm) (TSULabcpp), EC 3.6.3.25
   ATP [cytosol] + H2O [cytosol] + Thiosulfate [periplasm] → ADP [cytosol] + H+ [cytosol] + Phosphate [cytosol] + Thiosulfate [cytosol]
   Genes: CMLODL_02035 or CMLODL_02069 or (CMLODL_02032 and CMLODL_02033) or (CMLODL_02032 and CMLODL_02033 and CMLODL_02035) or (CMLODL_02032 and CMLODL_02033 and CMLODL_02034 and CMLODL_02069)
   Rhea 29871, 29872; MetaNetX MNXR104964

43. Cadmium (Cd+2) ABC transporter (periplasm) (CD2abcpp), EC 3.6.3.3, 3.6.3.46
   ATP [cytosol] + Cadmium [cytosol] + H2O [cytosol] → ADP [cytosol] + Cadmium [periplasm] + H+ [cytosol] + Phosphate [cytosol]
   Genes: CMLODL_05366
   Rhea 12132, 12133; MetaNetX MNXR96495

44. Cadmium (+2) transport in via permease (no H+) (CD2tpp)
   Cadmium [periplasm] → Cadmium [cytosol]
   Rhea 28707, 28708; MetaNetX MNXR96499

45. Cadmium (Cd+2) transport out via proton antiport (periplasm) (CD2t3pp)
   Cadmium [cytosol] + H+ [periplasm] → Cadmium [periplasm] + H+ [cytosol]
   Genes: CMLODL_04660
   Rhea 28739, 28740; MetaNetX MNXR96497

46. Cobalt (Co+2) ABC transporter (periplasm) (COBALT2abcpp)
   ATP [cytosol] + Co2+ [cytosol] + H2O [cytosol] → ADP [cytosol] + Co2+ [periplasm] + H+ [cytosol] + Phosphate [cytosol]
   Genes: CMLODL_01098
   Rhea 32779, 32780; MetaNetX MNXR96819

47. Cobalt transport in via permease (no H+) (COBALT2tpp)
   Co2+ [periplasm] → Co2+ [cytosol]
   Genes: CMLODL_05088
   Rhea 28578, 28579; MetaNetX MNXR96821

48. Cobalt (Co+2) transport out via proton antiport (periplasm) (COBALT2t3pp)
   Co2+ [cytosol] + H+ [periplasm] → Co2+ [periplasm] + H+ [cytosol]
   Genes: CMLODL_04660
   MetaNetX MNXR96820

49. Cobalt II transport via ABC system periplasm I (Cobalt2abcppI)
   ATP [cytosol] + Co2+ [periplasm] + H2O [cytosol] → ADP [cytosol] + Co2+ [cytosol] + H+ [cytosol] + Phosphate [cytosol]
   Genes: CMLODL_01098
   Rhea 32779, 32780; MetaNetX MNXR96862

50. Potassium ABC transporter (periplasm) (Kabcpp), EC 3.6.3.10, 3.6.3.12
   ATP [cytosol] + H2O [cytosol] + Potassium [periplasm] → ADP [cytosol] + H+ [cytosol] + Potassium [cytosol] + Phosphate [cytosol]
   Genes: CMLODL_03910 or (CMLODL_03906 and CMLODL_03907) or (CMLODL_03906 and CMLODL_03907 and CMLODL_03908)
   Rhea 16777, 16778; MetaNetX MNXR100657

51. Potassium transport out via proton antiport (periplasm) (Kt3pp)
   H+ [periplasm] + Potassium [cytosol] → H+ [cytosol] + Potassium [periplasm]
   Genes: CMLODL_02726 or CMLODL_02905 or CMLODL_05284 or (CMLODL_04987 and CMLODL_04988 and CMLODL_04989 and CMLODL_04990 and CMLODL_04991 and CMLODL_04992)
   Rhea 29467, 29468; MetaNetX MNXR100939

52. Potassium transport in via proton symport (periplasm) (Kt2pp)
   H+ [periplasm] + Potassium [periplasm] → H+ [cytosol] + Potassium [cytosol]
   Genes: CMLODL_04707 or CMLODL_05059 or (CMLODL_04706 and CMLODL_04707)
   Rhea 28490, 28491; MetaNetX MNXR100951

53. Manganese (Mn+2) transport out via proton antiport (periplasm) (MN2t3pp)
   H+ [periplasm] + Manganese [cytosol] → H+ [cytosol] + Manganese [periplasm]
   Genes: CMLODL_04660
   MetaNetX MNXR101669

54. Manganese Mn2 transport via ABC system periplasm (MNabc_1), EC 3.6.3.35
   ATP [cytosol] + H2O [cytosol] + Manganese [periplasm] → ADP [cytosol] + H+ [cytosol] + Manganese [cytosol] + Phosphate [cytosol]
   Genes: CMLODL_01456 or CMLODL_01458 or (CMLODL_01456 and CMLODL_01458) or (CMLODL_02108 and CMLODL_02109 and CMLODL_02110)
   Rhea 17365, 17366; MetaNetX MNXR101680

55. Nickle (Ni+2) ABC transporter (periplasm) (NI2abcpp), EC 3.6.3.24
   ATP [cytosol] + H2O [cytosol] + Nickel [cytosol] → ADP [cytosol] + H+ [cytosol] + Nickel [periplasm] + Phosphate [cytosol]
   Genes: CMLODL_02786
   Rhea 15557, 15558; MetaNetX MNXR101955

56. Nickel (+2) transport in via permease (no H+) (NI2tpp)
   Nickel [periplasm] → Nickel [cytosol]
   Genes: CMLODL_05088
   Rhea 29831, 29832; MetaNetX MNXR101958

57. Nickle (Ni+2) transport out via proton antiport (periplasm) (NI2t3pp)
   H+ [periplasm] + Nickel [cytosol] → H+ [cytosol] + Nickel [periplasm]
   Genes: CMLODL_04660
   MetaNetX MNXR101956

58. Nickel transport via ABC system (uptake, periplasm) (NI2uabcpp), EC 3.6.3.24
   ATP [cytosol] + H2O [cytosol] + Nickel [periplasm] → ADP [cytosol] + H+ [cytosol] + Nickel [cytosol] + Phosphate [cytosol]
   Genes: CMLODL_01098 or CMLODL_02786
   Rhea 15557, 15558; MetaNetX MNXR101959

59. Zinc (Zn+2) ABC transporter, efflux (periplasm) (ZN2abcpp), EC 3.6.3.5
   ATP [cytosol] + H2O [cytosol] + Zinc [cytosol] → ADP [cytosol] + H+ [cytosol] + Phosphate [cytosol] + Zinc [periplasm]
   Genes: CMLODL_05366
   Rhea 20621, 20622; MetaNetX MNXR105277

60. Zinc (Zn+2) transport via ABC system (periplasm) (ZNabcpp), EC 3.6.3.5
   ATP [cytosol] + H2O [cytosol] + Zinc [periplasm] → ADP [cytosol] + H+ [cytosol] + Phosphate [cytosol] + Zinc [cytosol]
   Genes: CMLODL_00358 or CMLODL_02111 or (CMLODL_02108 and CMLODL_02109 and CMLODL_02110)
   Rhea 29795, 29796; MetaNetX MNXR105281

61. Zinc (Zn+2) transport out via proton antiport (periplasm) (ZN2t3pp)
   H+ [periplasm] + Zinc [cytosol] → H+ [cytosol] + Zinc [periplasm]
   Genes: CMLODL_04660
   Rhea 28839, 28840; MetaNetX MNXR105278

Boundary reactions, extracellular space, both ways: Selenite; Selenate.

Genes: CMLODL_03070, CMLODL_05065, CMLODL_05366, CMLODL_04660, CMLODL_02679, CMLODL_01098, CMLODL_05088, CMLODL_05321, CMLODL_01957, CMLODL_02102, CMLODL_02124, CMLODL_02056, CMLODL_02065, CMLODL_01456, CMLODL_02971, CMLODL_01664, CMLODL_02230, CMLODL_02231, CMLODL_04828, CMLODL_04132, CMLODL_05113, CMLODL_03204, CMLODL_04131, CMLODL_04826, CMLODL_01439, CMLODL_04762, CMLODL_03653, CMLODL_05257, CMLODL_03910, CMLODL_03906, CMLODL_03907, CMLODL_03908, CMLODL_04707, CMLODL_05059, CMLODL_04706, CMLODL_02726, CMLODL_02905, CMLODL_05284, CMLODL_04987, CMLODL_04988, CMLODL_04989, CMLODL_04990, CMLODL_04991, CMLODL_04992, CMLODL_03408, CMLODL_01458, CMLODL_02108, CMLODL_02109, CMLODL_02110, CMLODL_02035, CMLODL_02069, CMLODL_02699, CMLODL_02700, CMLODL_02032, CMLODL_02033, CMLODL_02034, CMLODL_02639, CMLODL_04974, CMLODL_05487, CMLODL_02786, CMLODL_04014, CMLODL_02470, CMLODL_02471, CMLODL_02472, CMLODL_02473, CMLODL_05173, CMLODL_04895, CMLODL_05379, CMLODL_02061, CMLODL_02067, CMLODL_05326, CMLODL_00358, CMLODL_02111